Pentose phosphate pathway in Parachlamydia acanthamoebae (strain UV7)
Subsystem of Path2Models BMID000000141806, a genome-scale metabolic model of Parachlamydia acanthamoebae (strain UV7). It holds 17 reactions and 13 genes.
The model assigns no subsystems; reactions are grouped by the KEGG pathway of their KEGG reaction, so a group may be only a fragment of its pathway. Arrows are two-way because the pipeline did not curate directions.

1. D-fructose-1,6-bisphosphate D-glyceraldehyde-3-phosphate-lyase (glycerone-phosphate-forming) (MNXR2184_i), EC 4.1.2.13
   D-fructofuranose 1,6-bisphosphate(4-) <-> D-glyceraldehyde 3-phosphate + glycerone phosphate  (intracellular)
   Genes: PUV_25940

2. Sedoheptulose-7-phosphate:D-glyceraldehyde-3-phosphate glycolaldehyde transferase (MNXR56324_i), EC 2.2.1.1
   sedoheptulose 7-phosphate(2-) + D-glyceraldehyde 3-phosphate <-> D-xylulose 5-phosphate(2-) + D-ribose 5-phosphate  (intracellular)
   Genes: PUV_05960

3. ATP:D-ribose-5-phosphate diphosphotransferase (MNXR55861_i), EC 2.7.6.1
   H(+) + AMP + 5-phosphoribosyl diphosphate <-> ATP + D-ribose 5-phosphate  (intracellular)
   Genes: PUV_15920

4. D-ribose-5-phosphate aldose-ketose-isomerase (MNXR55894_i), EC 5.3.1.20, 5.3.1.6
   D-ribulose 5-phosphate(2-) <-> D-ribose 5-phosphate  (intracellular)
   Genes: PUV_13140

5. D-Ribulose-5-phosphate 3-epimerase (MNXR4653_i), EC 5.1.3.1
   D-xylulose 5-phosphate(2-) <-> D-ribulose 5-phosphate(2-)  (intracellular)
   Genes: PUV_19480

6. 6-phospho-D-gluconate:NADP+ 2-oxidoreductase (decarboxylating) (MNXR2793_i), EC 1.1.1.-, 1.1.1.44
   CO(2) + D-ribulose 5-phosphate(2-) + NADPH <-> 6-phosphonatooxy-D-gluconate + NADP(+)  (intracellular)
   Genes: PUV_19740

7. 6-Phospho-D-glucono-1,5-lactone lactonohydrolase (MNXR4190_i), EC 3.1.1.31
   H2O + 6-O-phosphono-D-glucono-1,5-lactone <-> H(+) + 6-phosphonatooxy-D-gluconate  (intracellular)
   Genes: PUV_16330

8. D-glucose-6-phosphate:NADP+ 1-oxidoreductase (MNXR2456_i), EC 1.1.1.49
   H(+) + 6-O-phosphono-D-glucono-1,5-lactone + NADPH <-> NADP(+) + beta-D-glucose 6-phosphate(2-)  (intracellular)
   Genes: PUV_16310

9. alpha-D-Glucose 6-phosphate ketol-isomerase (MNXR6501_i), EC 5.1.3.15, 5.3.1.9
   alpha-D-glucose 6-phosphate(2-) <-> beta-D-glucose 6-phosphate(2-)  (intracellular)
   Genes: PUV_08980

10. beta-D-Glucose:NADP+ 1-oxoreductase (MNXR6068_i), EC 1.1.1.119, 1.1.1.47
   H(+) + D-glucono-1,5-lactone + NADPH <-> beta-D-glucose + NADP(+)  (intracellular)
   Genes: PUV_21460

11. beta-D-Glucose:NAD+ 1-oxoreductase (MNXR14840_i), EC 1.1.1.118, 1.1.1.47
   H(+) + NADH(2-) + D-glucono-1,5-lactone <-> beta-D-glucose + NAD(+)  (intracellular)
   Genes: PUV_21460

12. beta-D-Glucose:oxygen 1-oxidoreductase (MNXR6933_i), EC 1.1.3.4, 1.1.3.5
   beta-D-glucose + dioxygen <-> hydrogen peroxide + D-glucono-1,5-lactone  (intracellular)
   Genes: PUV_21460

13. D-Glucono-1,5-lactone lactonohydrolase (MNXR5689_i), EC 3.1.1.17
   H2O + D-glucono-1,5-lactone <-> H(+) + D-gluconate  (intracellular)
   Genes: PUV_21480

14. D-Fructose 6-phosphate:D-glyceraldehyde-3-phosphate glycolaldehyde transferase (MNXR35646_i), EC 2.2.1.1
   D-xylulose 5-phosphate(2-) + D-erythrose 4-phosphate(2-) <-> D-glyceraldehyde 3-phosphate + beta-D-fructofuranose 6-phosphate(2-)  (intracellular)
   Genes: PUV_05960

15. sedoheptulose-7-phosphate:D-glyceraldehyde-3-phosphate glyceronetransferase (MNXR35645_i), EC 2.2.1.2
   D-erythrose 4-phosphate(2-) + beta-D-fructofuranose 6-phosphate(2-) <-> sedoheptulose 7-phosphate(2-) + D-glyceraldehyde 3-phosphate  (intracellular)
   Genes: PUV_23690

16. D-Xylulose 5-phosphate D-glyceraldehyde-3-phosphate-lyase (adding phosphate; acetyl-phosphate-forming) (MNXR5894_i), EC 4.1.2.22, 4.1.2.9
   H2O + acetyl phosphate(2-) + D-glyceraldehyde 3-phosphate <-> D-xylulose 5-phosphate(2-) + phosphate  (intracellular)
   Genes: PUV_22030

17. alpha-D-Glucose 6-phosphate ketol-isomerase (MNXR35757_i), EC 5.3.1.9
   beta-D-fructofuranose 6-phosphate(2-) <-> alpha-D-glucose 6-phosphate(2-)  (intracellular)
   Genes: PUV_08980